Reactions with no subsystem in an organism or community that the file does not name (part 4 of 8)
Subsystem of Model Exported from COBRA Toolbox (pwendering/COMMIT), a genome-scale metabolic model of an organism or community that the file does not name. It holds 1774 reactions and 974 genes.

reaction | equation | compartment | EC | gene rule | PMID
MNXR115932_c | 2 H+ + Glutaryl-CoA + an oxidized electron-transfer flavoprotein => CO2 + Crotonoyl-CoA + a reduced electron-transfer flavoprotein | cytosol | - | Soil761|Soil761.peg.2356 or Soil761|Soil761.peg.210 or Soil761|Soil761.peg.4538 or Soil761|Soil761.peg.4387 | -
MNXR100024_c | Ammonium + ATP + L-Glutamate => H+ + L-Glutamine + ADP + Phosphate | cytosol | - | Soil761|Soil761.peg.1313 or Soil761|Soil761.peg.4282 or (Soil761|Soil761.peg.199 and Soil761|Soil761.peg.4279 and Soil761|Soil761.peg.4282) | -
MNXR95440_c | Chorismate + L-Glutamine => 4-amino-4-deoxychorismate + L-Glutamate | cytosol | - | Soil761|Soil761.peg.1381 or Soil761|Soil761.peg.1720 | -
MNXR95436_c | 4-amino-4-deoxychorismate => H+ + Pyruvate + 4-Aminobenzoate | cytosol | - | Soil761|Soil761.peg.1383 or Soil761|Soil761.peg.824 | -
MNXR103379_c | H+ + Pyruvate => CO2 + Acetaldehyde | cytosol | - | Soil761|Soil761.peg.4420 | -
MNXR95725_c | H+ + NADH + Acetaldehyde => Ethanol + NAD+ | cytosol | - | Soil761|Soil761.peg.2324 or Soil761|Soil761.peg.412 or Soil761|Soil761.peg.4678 | -
MNXR96457_c | Hydrogen peroxide + Ethanol => 2 H2O + Acetaldehyde | cytosol | - | Soil761|Soil761.peg.2328 | -
MNXR95749_c | H2O + Acetaldehyde + NAD+ => 2 H+ + NADH + Acetate | cytosol | - | Soil761|Soil761.peg.2067 or Soil761|Soil761.peg.2323 or Soil761|Soil761.peg.2857 or Soil761|Soil761.peg.2929 or Soil761|Soil761.peg.3562 or Soil761|Soil761.peg.4640 | -
MNXR95637_c | L-Cysteine + O Acetyl L homoserine <=> Acetate + L-Cystathionine | cytosol | - | Soil761|Soil761.peg.2352 | -
MNXR95265_c | O Acetyl L homoserine + L-selenocysteine <=> Acetate + L-selenocystathionine | cytosol | - | Soil761|Soil761.peg.2352 | -
MNXR104316_c | H2O + L-selenocystathionine <=> Ammonium + Pyruvate + seleno-L-homocysteine | cytosol | - | Soil761|Soil761.peg.753 | -
MNXR95865_c | Malonate semialdehyde + L-Alanine <=> Beta-Alanine + Pyruvate | cytosol | - | Soil761|Soil761.peg.500 | -
MNXR102345_c | Beta-Alanine + ATP + (R)-Pantoate => H+ + Diphosphate + AMP + (R)-Pantothenate | cytosol | - | Soil761|Soil761.peg.3230 or Soil761|Soil761.peg.3425 | -
MNXR103050_c | ATP + (R)-Pantothenate => H+ + D-4'-Phosphopantothenate + ADP | cytosol | - | Soil761|Soil761.peg.3834 | -
MNXR95748_c | 2 H+ + NADH + Beta-Alanine <=> H2O + 3 Aminopropanal + NAD+ | cytosol | - | Soil761|Soil761.peg.499 or Soil761|Soil761.peg.1367 or Soil761|Soil761.peg.4640 or Soil761|Soil761.peg.1367 or Soil761|Soil761.peg.2519 or Soil761|Soil761.peg.3233 or Soil761|Soil761.peg.2323 or Soil761|Soil761.peg.4667 or Soil761|Soil761.peg.201 or Soil761|Soil761.peg.2741 or Soil761|Soil761.peg.498 or Soil761|Soil761.peg.2857 or Soil761|Soil761.peg.205 or Soil761|Soil761.peg.4097 or Soil761|Soil761.peg.499 or Soil761|Soil761.peg.3562 | -
MNXR141944_c | Beta-Alanine + ATP + Pantoate => 2 H+ + Diphosphate + AMP + (R)-Pantothenate | cytosol | - | Soil761|Soil761.peg.3230 or Soil761|Soil761.peg.3425 | -
MNXR95862_c | Beta-Alanine + 2-Oxoglutarate <=> Malonate semialdehyde + 2 L-Glutamate | cytosol | - | Soil761|Soil761.peg.2315 or Soil761|Soil761.peg.203 | -
MNXR101665_c | CoA + Malonate semialdehyde + NAD+ => NADH + CO2 + Acetyl-CoA | cytosol | - | Soil761|Soil761.peg.3871 | -
MNXR123487_c | deacetylmycothiol + Acetyl-CoA => H+ + CoA + mycothiol | cytosol | - | Soil761|Soil761.peg.3728 | -
MNXR123189_c | Acetyl-CoA + a [BCCP dimer]-N6-carboxybiotinyl-L-lysine => Malonyl-CoA + a [BCCP dimer]-N6-biotinyl-L-lysine | cytosol | - | Soil761|Soil761.peg.3457 | -
R11671_c | Acetyl-CoA + Malonyl-CoA <=> 2 Dodecanoyl ACP | cytosol | - | Soil761|Soil761.peg.678 or Soil761|Soil761.peg.699 or Soil761|Soil761.peg.3291 or Soil761|Soil761.peg.3 or Soil761|Soil761.peg.6 or Soil761|Soil761.peg.3391 or Soil761|Soil761.peg.4 or Soil761|Soil761.peg.379 | -
MNXR109082_c | Malonyl-[acyl-carrier protein] + Dodecanoyl ACP => CO2 + 3-Oxotetradecanoyl-[acyl-carrier protein] + Acyl carrier protein | cytosol | - | Soil761|Soil761.peg.3391 or (Soil761|Soil761.peg.6 and Soil761|Soil761.peg.4) or Soil761|Soil761.peg.379 | -
MNXR109080_c | 2 Dodecanoyl ACP + NAD+ <=> H+ + NADH + 2E Dodecenoyl acp | cytosol | - | Soil761|Soil761.peg.1043 | -
MNXR109081_c | 2 H+ + 2E Dodecenoyl acp + NADPH => NADP+ + Dodecanoyl ACP | cytosol | - | Soil761|Soil761.peg.679 | -
MNXR115738_c | ATP + Bicarbonate + a [BCCP dimer]-N6-biotinyl-L-lysine => H+ + ADP + Phosphate + a [BCCP dimer]-N6-carboxybiotinyl-L-lysine | cytosol | - | Soil761|Soil761.peg.3414 or Soil761|Soil761.peg.4363 or Soil761|Soil761.peg.2375 or Soil761|Soil761.peg.2696 or Soil761|Soil761.peg.4235 | -
MNXR109490_c | Acetyl-CoA + D-Glucosamine 1-phosphate => H+ + CoA + N-acetyl-alpha-D-glucosamine 1-phosphate | cytosol | - | Soil761|Soil761.peg.2667 | -
MNXR106519_c | H+ + UTP + N-acetyl-alpha-D-glucosamine 1-phosphate => Diphosphate + 2 UDP-N-acetyl-D-glucosamine | cytosol | - | Soil761|Soil761.peg.2667 | -
MNXR105027_c | UDP-N-acetyl-D-glucosamine <=> UDP N acetyl D galactosamine | cytosol | - | Soil761|Soil761.peg.1078 or Soil761|Soil761.peg.924 or Soil761|Soil761.peg.2172 or Soil761|Soil761.peg.3021 or Soil761|Soil761.peg.1328 or Soil761|Soil761.peg.1976 | -
MNXR110622_c | UDP N acetyl D galactosamine + H2O + 2 NAD+ <=> 2 H+ + 2 NADH + UDP-N-acetyl-D-galactosaminuronic acid | cytosol | - | Soil761|Soil761.peg.2176 | -
MNXR139635_c | UDP-N-acetyl-alpha-D-glucosaminouronate <=> UDP-N-acetyl-D-galactosaminuronic acid | cytosol | - | Soil761|Soil761.peg.2172 | -
MNXR105032_c | UDP-N-acetyl-D-glucosamine + Phosphoenolpyruvate <=> UDP N acetylglucosamine enolpyruvate + Phosphate | cytosol | - | Soil761|Soil761.peg.1393 or Soil761|Soil761.peg.259 | -
MNXR141983_c | NADP+ + UDP MurNAc <=> H+ + UDP N acetylglucosamine enolpyruvate + NADPH | cytosol | - | Soil761|Soil761.peg.3715 | -
MNXR141027_c | H+ + UDP N acetylglucosamine enolpyruvate + NADPH => NADP+ + UDP-N-acetyl-alpha-D-muramate | cytosol | - | Soil761|Soil761.peg.3715 | -
MNXR141024_c | ATP + L-Alanine + UDP-N-acetyl-alpha-D-muramate => H+ + UDP-N-acetyl-alpha-D-muramoyl-L-alanine + ADP + Phosphate | cytosol | - | Soil761|Soil761.peg.4260 | -
MNXR105038_c | UDP-N-acetyl-alpha-D-muramoyl-L-alanine + ATP + D-Glutamate => H+ + ADP + Phosphate + UDP-N-acetyl-alpha-D-muramoyl-L-alanyl-D-glutamate | cytosol | - | Soil761|Soil761.peg.4257 | -
MNXR107722_c | ATP + Meso-2,6-Diaminoheptanedioate + UDP-N-acetyl-alpha-D-muramoyl-L-alanyl-D-glutamate => H+ + UDP-N-acetylmuramoyl-L-alanyl-D-gamma-glutamyl-meso-2,6-diaminopimelate + ADP + Phosphate | cytosol | - | Soil761|Soil761.peg.4254 | -
MNXR108012_c | UDP-N-acetyl-alpha-D-muramate + NAD+ <=> H+ + NADH + UDP N acetylglucosamine enolpyruvate | cytosol | - | Soil761|Soil761.peg.3715 | -
MNXR106521_c | H2O + 2 UDP-N-acetyl-D-glucosamine + 2 NAD+ => 3 H+ + 2 NADH + UDP-N-acetyl-alpha-D-glucosaminouronate | cytosol | - | Soil761|Soil761.peg.2176 | -
MNXR112349_c | 2 UDP-N-acetyl-D-glucosamine + di-trans,octa-cis-undecaprenyl phosphate => Undecaprenyl diphospho N acetyl glucosamine + UMP | cytosol | - | Soil761|Soil761.peg.357 | -
MNXR106650_c | CoA + Malonate semialdehyde + NADP+ <=> CO2 + Acetyl-CoA + NADPH | cytosol | - | Soil761|Soil761.peg.4417 or Soil761|Soil761.peg.3871 | -
MNXR113995_c | (3R)-Citramalyl-CoA <=> Acetyl-CoA + Pyruvate | cytosol | - | Soil761|Soil761.peg.3250 | -
MNXR95844_c | Ammonium + Chorismate <=> H+ + Anthranilate + H2O + Pyruvate | cytosol | - | Soil761|Soil761.peg.2771 and Soil761|Soil761.peg.1720 | -
MNXR95842_c | Anthranilate + 5-Phospho-alpha-D-ribose 1-diphosphate <=> Diphosphate + N-(5-Phospho-D-ribosyl)anthranilate | cytosol | - | Soil761|Soil761.peg.751 | -
MNXR103156_c | N-(5-Phospho-D-ribosyl)anthranilate => 1-(2-Carboxyphenylamino)-1-deoxy-D-ribulose 5-phosphate | cytosol | - | Soil761|Soil761.peg.1272 or Soil761|Soil761.peg.4441 | -
MNXR100814_c | H+ + 1-(2-Carboxyphenylamino)-1-deoxy-D-ribulose 5-phosphate => CO2 + H2O + C'-(3-Indolyl)-glycerol 3-phosphate | cytosol | - | Soil761|Soil761.peg.2774 | -
MNXR104343_c | L-Serine + C'-(3-Indolyl)-glycerol 3-phosphate => H2O + Glyceraldehyde 3-phosphate + L-Tryptophan | cytosol | - | Soil761|Soil761.peg.2775 and Soil761|Soil761.peg.2776 | -
MNXR100040_c | Glyceraldehyde 3-phosphate + NAD+ + Phosphate <=> H+ + NADH + 3-Phospho-D-glyceroyl phosphate | cytosol | - | Soil761|Soil761.peg.1023 or Soil761|Soil761.peg.638 | -
MNXR102538_c | 3-Phospho-D-glycerate + ATP <=> 3-Phospho-D-glyceroyl phosphate + ADP | cytosol | - | Soil761|Soil761.peg.3877 or Soil761|Soil761.peg.639 | -
MNXR141087_c | 3 Phosphoglycerate + ATP <=> 3-Phospho-D-glyceroyl phosphate + ADP | cytosol | - | Soil761|Soil761.peg.639 | -
MNXR141892_c | H2O + 3-Phospho-D-glyceroyl phosphate => H+ + 3 Phosphoglycerate + Phosphate | cytosol | - | Soil761|Soil761.peg.4023 | -
MNXR141891_c | ATP + Glycerate <=> H+ + 3 Phosphoglycerate + ADP | cytosol | - | Soil761|Soil761.peg.1222 or Soil761|Soil761.peg.2830 or Soil761|Soil761.peg.3489 | -
MNXR133115_c | D-Glycerate 2-phosphate <=> 3 Phosphoglycerate | cytosol | - | Soil761|Soil761.peg.3957 or Soil761|Soil761.peg.1858 or Soil761|Soil761.peg.3444 or Soil761|Soil761.peg.593 | -
MNXR132639_c | 3 Phosphoglycerate + NAD+ <=> H+ + NADH + 3-Phosphohydroxypyruvate | cytosol | - | Soil761|Soil761.peg.1461 or Soil761|Soil761.peg.4110 or Soil761|Soil761.peg.1470 or Soil761|Soil761.peg.1563 or Soil761|Soil761.peg.282 or Soil761|Soil761.peg.2886 or Soil761|Soil761.peg.552 or Soil761|Soil761.peg.1321 or Soil761|Soil761.peg.4070 or Soil761|Soil761.peg.3264 or Soil761|Soil761.peg.551 | -
MNXR100041_c | H+ + 3-Phospho-D-glyceroyl phosphate + NADPH => NADP+ + Glyceraldehyde 3-phosphate + Phosphate | cytosol | - | Soil761|Soil761.peg.1023 | -
MNXR103011_c | Alpha-D-Ribose 5-phosphate + L-Glutamine + Glyceraldehyde 3-phosphate => H+ + Pyridoxal 5'-phosphate + 3 H2O + L-Glutamate + Phosphate | cytosol | - | Soil761|Soil761.peg.852 or (Soil761|Soil761.peg.847 and Soil761|Soil761.peg.852) | -
MNXR103368_c | Pyridoxal 5'-phosphate + H2O => Pyridoxal + Phosphate | cytosol | - | Soil761|Soil761.peg.1611 or Soil761|Soil761.peg.3445 or Soil761|Soil761.peg.3500 | -
MNXR103361_c | ATP + Pyridoxal => H+ + Pyridoxal 5'-phosphate + ADP | cytosol | - | - | -
MNXR103366_c | Pyridoxine + NADP+ <=> H+ + Pyridoxal + NADPH | cytosol | - | Soil761|Soil761.peg.1428 | -
MNXR100277_c | ATP + L-Glutamate => L-Glutamate 5-phosphate + ADP | cytosol | - | Soil761|Soil761.peg.970 | -
MNXR99896_c | H+ + L-Glutamate 5-phosphate + NADPH => L-Glutamate 5-semialdehyde + NADP+ + Phosphate | cytosol | - | Soil761|Soil761.peg.969 | -
MNXR103352_c | H2O + L-Glutamate 5-semialdehyde + NAD+ => 2 H+ + NADH + L-Glutamate | cytosol | - | Soil761|Soil761.peg.1419 or Soil761|Soil761.peg.2929 | -
MNXR95942_c | H+ + L-Glutamate => CO2 + 4-Aminobutanoate | cytosol | - | Soil761|Soil761.peg.2191 | -
MNXR113544_c | 4-Aminobutanoate + Pyruvate <=> Succinic semialdehyde + L-Alanine | cytosol | - | Soil761|Soil761.peg.203 | -
MNXR104540_c | Succinic semialdehyde + H2O + NAD+ => 2 H+ + NADH + Succinate | cytosol | - | Soil761|Soil761.peg.1367 or Soil761|Soil761.peg.2741 or Soil761|Soil761.peg.2897 or Soil761|Soil761.peg.2905 or Soil761|Soil761.peg.3559 or Soil761|Soil761.peg.499 | -
MNXR123892_c | Ubiquinone + Succinate => Ubiquinol + Fumarate | cytosol | - | Soil761|Soil761.peg.2579 | -
MNXR140008_c | Adenylosuccinate <=> AMP + Fumarate | cytosol | - | Soil761|Soil761.peg.1859 | -
MNXR99636_c | FADH2 + Fumarate => H+ + Succinate + FAD | cytosol | - | Soil761|Soil761.peg.2582 or Soil761|Soil761.peg.2581 or (Soil761|Soil761.peg.2580 and Soil761|Soil761.peg.2579) or Soil761|Soil761.peg.1488 | -
MNXR106516_c | Succinate + NAD+ <=> H+ + NADH + Fumarate | cytosol | - | Soil761|Soil761.peg.2580 | -
MNXR99705_c | (S)-malate <=> H2O + Fumarate | cytosol | - | Soil761|Soil761.peg.2631 | -
MNXR113981_c | coenzyme M + coenzyme B + Fumarate <=> CoB-CoM heterodisulfide + Succinate | cytosol | - | Soil761|Soil761.peg.2580 | -
R11944_c | 2 H+ + 2 CO2 + coenzyme M + coenzyme B + 4 Reduced ferredoxin <=> CoB-CoM heterodisulfide + 2 Formate + 4 Oxidized ferredoxin | cytosol | - | Soil761|Soil761.peg.2691 or Soil761|Soil761.peg.3284 | -
MNXR104324_c | 3 H2O + 2 Selenide + 12 Oxidized ferredoxin <=> 8 H+ + selenite + 12 Reduced ferredoxin | cytosol | - | Soil761|Soil761.peg.2293 | -
MNXR109914_c | 2 H+ + 1-hydroxy-2-methyl-2-(E)-butenyl 4-diphosphate + 4 Reduced ferredoxin => H2O + Isopentenyl diphosphate + 4 Oxidized ferredoxin | cytosol | - | Soil761|Soil761.peg.3036 | -
MNXR97778_c | Farnesyl diphosphate + 7 Isopentenyl diphosphate => 7 Diphosphate + All trans Decaprenyl diphosphate | cytosol | - | - | -
MNXR105052_c | All trans Decaprenyl diphosphate + Isopentenyl diphosphate => Diphosphate + Undecaprenyl diphosphate | cytosol | - | Soil761|Soil761.peg.768 | -
MNXR102153_c | Farnesyl diphosphate + 5 Isopentenyl diphosphate => 5 Diphosphate + All-trans-Octaprenyl diphosphate | cytosol | - | Soil761|Soil761.peg.4246 | -
MNXR97408_c | H+ + 1,4-Dihydroxy-2-naphthoate + 2 All-trans-Octaprenyl diphosphate => Diphosphate + CO2 + 2-Demethylmenaquinol 8 | cytosol | - | Soil761|Soil761.peg.2029 | -
MNXR109713_c | all trans Heptaprenyl diphosphate + Isopentenyl diphosphate => H+ + Diphosphate + All-trans-Octaprenyl diphosphate | cytosol | - | Soil761|Soil761.peg.2288 | -
MNXR100621_c | all trans Hexaprenyl diphosphate + Isopentenyl diphosphate => H+ + Diphosphate + all trans Heptaprenyl diphosphate | cytosol | - | Soil761|Soil761.peg.2288 | -
MNXR100137_c | Geranylgeranyl diphosphate + Isopentenyl diphosphate => H+ + Diphosphate + pendp | cytosol | - | Soil761|Soil761.peg.2288 | -
MNXR103150_c | pendp + Isopentenyl diphosphate => H+ + all trans Hexaprenyl diphosphate + Diphosphate | cytosol | - | Soil761|Soil761.peg.2288 | -
MNXR116958_c | Geranylgeranyl diphosphate + 3 Isopentenyl diphosphate => 3 Diphosphate + all trans Heptaprenyl diphosphate | cytosol | - | Soil761|Soil761.peg.2288 | -
MNXR112684_c | Farnesyl diphosphate + 4 Isopentenyl diphosphate => 4 Diphosphate + all trans Heptaprenyl diphosphate | cytosol | - | Soil761|Soil761.peg.2288 | -
MNXR99650_c | Farnesyl diphosphate + Isopentenyl diphosphate => Diphosphate + Geranylgeranyl diphosphate | cytosol | - | Soil761|Soil761.peg.4246 | -
MNXR110252_c | Farnesyl diphosphate + 8 Isopentenyl diphosphate => 8 Diphosphate + Bactoprenyl diphosphate | cytosol | - | Soil761|Soil761.peg.768 | -
MNXR134586_c | H2O + Bactoprenyl diphosphate => 2 H+ + Undecaprenyl phosphate + Phosphate | cytosol | - | Soil761|Soil761.peg.718 | -
MNXR109723_c | H2O + Bactoprenyl diphosphate => H+ + di-trans,octa-cis-undecaprenyl phosphate + Phosphate | cytosol | - | Soil761|Soil761.peg.718 | -
MNXR111778_c | 2 H+ + 1-hydroxy-2-methyl-2-(E)-butenyl 4-diphosphate + 4 Reduced ferredoxin => Dimethylallyl diphosphate + H2O + 4 Oxidized ferredoxin | cytosol | - | Soil761|Soil761.peg.3036 | -
MNXR100245_c | 2 H+ + 2-Oxoglutarate + L-Glutamine + 4 Reduced ferredoxin => 4 L-Glutamate + 4 Oxidized ferredoxin | cytosol | - | Soil761|Soil761.peg.2778 | -
MNXR100085_c | H2O + NAD+ + L-Glutamate => H+ + NADH + Ammonium + 2-Oxoglutarate | cytosol | - | Soil761|Soil761.peg.453 | -
MNXR100086_c | H2O + NADP+ + L-Glutamate <=> H+ + Ammonium + 2-Oxoglutarate + NADPH | cytosol | - | Soil761|Soil761.peg.1336 | -
MNXR100291_c | H+ + 2-Oxoglutarate + L-Glutamine + NADPH => NADP+ + 2 L-Glutamate | cytosol | - | Soil761|Soil761.peg.1310 or (Soil761|Soil761.peg.2778 and Soil761|Soil761.peg.2779) | -
MNXR100288_c | D-Glutamate <=> L-Glutamate | cytosol | - | Soil761|Soil761.peg.324 | -
MNXR95852_c | 3-(Imidazol-4-yl)-2-oxopropyl phosphate + L-Glutamate => L-Histidinol phosphate + 2-Oxoglutarate | cytosol | - | Soil761|Soil761.peg.2429 or Soil761|Soil761.peg.4445 | -
MNXR100642_c | L-Histidinol phosphate + H2O => L-Histidinol + Phosphate | cytosol | - | Soil761|Soil761.peg.3892 | -
MNXR100587_c | L-Histidinol + H2O + 2 NAD+ => 3 H+ + 2 NADH + L-Histidine | cytosol | - | Soil761|Soil761.peg.4273 | -
MNXR100639_c | L-Histidine => Ammonium + Urocanate | cytosol | - | Soil761|Soil761.peg.1673 | -
MNXR105150_c | H2O + Urocanate => 4-Imidazolone-5-propanoate | cytosol | - | Soil761|Soil761.peg.1674 | -
MNXR100896_c | H2O + 4-Imidazolone-5-propanoate => H+ + N-Formimidoyl-L-glutamate | cytosol | - | Soil761|Soil761.peg.4501 | -
MNXR99593_c | H+ + H2O + N-Formimidoyl-L-glutamate => Formamide + L-Glutamate | cytosol | - | Soil761|Soil761.peg.1663 | -
MNXR99615_c | Formamide + H2O => Ammonium + Formate | cytosol | - | Soil761|Soil761.peg.4159 | -
MNXR140053_c | ATP + Formate + Tetrahydrofolate <=> ADP + Phosphate + FORMYL-THF-GLU-N | cytosol | - | Soil761|Soil761.peg.3100 | -
MNXR140063_c | N1-(5-Phospho-D-ribosyl)glycinamide + FORMYL-THF-GLU-N <=> H+ + N2-Formyl-N1-(5-phospho-D-ribosyl)glycinamide + Tetrahydrofolate | cytosol | - | Soil761|Soil761.peg.2540 | -
MNXR108904_c | H2O + ATP + L-Glutamine + N2-Formyl-N1-(5-phospho-D-ribosyl)glycinamide => H+ + 5 Phosphoribosylformylglycinamidine + ADP + L-Glutamate + Phosphate | cytosol | - | Soil761|Soil761.peg.1592 and Soil761|Soil761.peg.1591 and Soil761|Soil761.peg.1593 | -
MNXR108734_c | 5 Phosphoribosylformylglycinamidine + ATP <=> H+ + AIR + ADP + Phosphate | cytosol | - | Soil761|Soil761.peg.1259 | -
MNXR134814_c | ATP + AIR + Bicarbonate => H+ + 5-amino-1-(5-phospho-D-ribosyl)imidazole-4-carboxylate + ADP + Phosphate | cytosol | - | Soil761|Soil761.peg.2639 and Soil761|Soil761.peg.2638 | -
MNXR95646_c | CO2 + 5-amino-1-(5-phospho-D-ribosyl)imidazole <=> H+ + 5-amino-1-(5-phospho-D-ribosyl)imidazole-4-carboxylate | cytosol | - | Soil761|Soil761.peg.2638 or (Soil761|Soil761.peg.2638 and Soil761|Soil761.peg.2639) or (Soil761|Soil761.peg.2639 and Soil761|Soil761.peg.3987) | -
MNXR108987_c | ATP + L-Aspartate + 5-amino-1-(5-phospho-D-ribosyl)imidazole-4-carboxylate => H+ + (S)-2-[5-Amino-1-(5-phospho-D-ribosyl)imidazole-4-carboxamido]succinate + ADP + Phosphate | cytosol | - | Soil761|Soil761.peg.1920 | -
MNXR108735_c | H+ + 5-amino-1-(5-phospho-D-ribosyl)imidazole-4-carboxylate => CO2 + AIR | cytosol | - | (Soil761|Soil761.peg.2638 and Soil761|Soil761.peg.2639) or Soil761|Soil761.peg.2639 or Soil761|Soil761.peg.2638 | -
MNXR111053_c | ATP + AIR + Bicarbonate => 2 H+ + N5-carboxyaminoimidazole ribonucleotide + ADP + Phosphate | cytosol | - | Soil761|Soil761.peg.2639 | -
MNXR95645_c | N5-carboxyaminoimidazole ribonucleotide => 5-amino-1-(5-phospho-D-ribosyl)imidazole-4-carboxylate | cytosol | - | Soil761|Soil761.peg.2638 | -
MNXR103158_c | ATP + L-Aspartate + 5-amino-1-(5-phospho-D-ribosyl)imidazole-4-carboxylate => H+ + ADP + Phosphate + SAICAR | cytosol | - | Soil761|Soil761.peg.1920 | -
MNXR102169_c | 2-Oxo-3-hydroxy-4-phosphobutanoate + L-Glutamate <=> 2-Oxoglutarate + O-Phospho-4-hydroxy-L-threonine | cytosol | - | Soil761|Soil761.peg.3913 | -
MNXR102243_c | H+ + 2-Oxoglutarate => CO2 + Succinic semialdehyde | cytosol | - | Soil761|Soil761.peg.391 | -
MNXR104541_c | Succinic semialdehyde + H2O + NADP+ => 2 H+ + Succinate + NADPH | cytosol | - | Soil761|Soil761.peg.1367 or Soil761|Soil761.peg.2741 or Soil761|Soil761.peg.2905 or Soil761|Soil761.peg.3559 or Soil761|Soil761.peg.4097 or Soil761|Soil761.peg.499 | -
MNXR107552_c | Succinate + D-cystathionine <=> L-Cysteine + O-Succinyl-L-homoserine | cytosol | - | Soil761|Soil761.peg.2352 | -
MNXR96994_c | H2O + L-Cysteine => H+ + Ammonium + Pyruvate + Hydrogen sulfide | cytosol | - | Soil761|Soil761.peg.2352 | -
MNXR134416_c | 3 Oxo 2 methylpropanoate + L-Alanine <=> L 3 Amino isobutyrate + Pyruvate | cytosol | - | Soil761|Soil761.peg.500 | -
MNXR108720_c | L-Alanine + (S)-Methylmalonate semialdehyde <=> L 3 Amino isobutyrate + Pyruvate | cytosol | - | Soil761|Soil761.peg.203 | -
MNXR108721_c | 2-Oxoglutarate + L 3 Amino isobutyrate <=> 2 L-Glutamate + (S)-Methylmalonate semialdehyde | cytosol | - | Soil761|Soil761.peg.2315 | -
MNXR102221_c | N2-Acetyl-L-ornithine + L-Glutamate <=> N-Acetyl-L-glutamate + Ornithine | cytosol | - | Soil761|Soil761.peg.206 or Soil761|Soil761.peg.4662 | -
MNXR102137_c | Carbamoyl phosphate + Ornithine <=> H+ + L-Citrulline + Phosphate | cytosol | - | Soil761|Soil761.peg.4659 | -
MNXR138060_c | L-Citrulline + ATP + L-Aspartate => H+ + Diphosphate + AMP + N(omega)-(L-Arginino)succinate | cytosol | - | Soil761|Soil761.peg.4657 | -
MNXR95949_c | L-Citrulline + ATP + L-Aspartate => H+ + Diphosphate + AMP + L Argininosuccinate | cytosol | - | Soil761|Soil761.peg.4657 | -
MNXR141914_c | ATP + L-Aspartate + Citrulline <=> 2 H+ + Diphosphate + AMP + L Argininosuccinate | cytosol | - | Soil761|Soil761.peg.4657 | -
MNXR141874_c | Carbamoyl phosphate + Ornithine => H+ + Phosphate + Citrulline | cytosol | - | Soil761|Soil761.peg.4659 | -
MNXR102220_c | 2-Oxoglutarate + Ornithine <=> L-Glutamate 5-semialdehyde + 2 L-Glutamate | cytosol | - | Soil761|Soil761.peg.4660 or Soil761|Soil761.peg.2315 | -
MNXR138701_c | 2-Oxoglutarate + L-Phenylalanine <=> L-Glutamate + Phenylpyruvate | cytosol | - | Soil761|Soil761.peg.1871 or Soil761|Soil761.peg.3023 or Soil761|Soil761.peg.3744 or Soil761|Soil761.peg.4331 | -
MNXR104947_c | 2-Oxoglutarate + L-Tryptophan <=> Indolepyruvate + L-Glutamate | cytosol | - | Soil761|Soil761.peg.1871 or Soil761|Soil761.peg.3031 or Soil761|Soil761.peg.4331 | -
MNXR113546_c | Pyruvate + L-Tryptophan <=> Indolepyruvate + L-Alanine | cytosol | - | Soil761|Soil761.peg.1182 or Soil761|Soil761.peg.2429 or Soil761|Soil761.peg.4445 | -
MNXR95687_c | H2O + L-Alanine + NAD+ => H+ + NADH + Ammonium + Pyruvate | cytosol | - | Soil761|Soil761.peg.188 or Soil761|Soil761.peg.1881 | -
MNXR107415_c | 2-dehydro-3-deoxy-L-rhamnonate <=> Pyruvate + L-Lactaldehyde | cytosol | - | Soil761|Soil761.peg.2936 or Soil761|Soil761.peg.4098 | -
MNXR123129_c | H+ + Pyruvate + Acetaldehyde => ACTN + CO2 | cytosol | - | Soil761|Soil761.peg.1554 or Soil761|Soil761.peg.2209 or Soil761|Soil761.peg.3944 | -
MNXR134334_c | BDOH + NAD+ <=> H+ + NADH + ACTN | cytosol | - | Soil761|Soil761.peg.2448 | -
MNXR112943_c | CoA + ACTN + NAD+ => H+ + NADH + Acetyl-CoA + Acetaldehyde | cytosol | - | Soil761|Soil761.peg.4296 | -
MNXR95750_c | H2O + NADP+ + Acetaldehyde => 2 H+ + Acetate + NADPH | cytosol | - | Soil761|Soil761.peg.2323 or Soil761|Soil761.peg.2959 | -
MNXR141859_c | deoxyribose 5 phosphate <=> Glyceraldehyde 3-phosphate + Acetaldehyde | cytosol | - | Soil761|Soil761.peg.2681 | -
MNXR138846_c | Sedoheptulose 7-phosphate + Glyceraldehyde 3-phosphate <=> D-Erythrose 4-phosphate + D-Fructose 6-phosphate | cytosol | - | Soil761|Soil761.peg.647 | -
MNXR138461_c | Beta D glucose 6 phosphate <=> D-Fructose 6-phosphate | cytosol | - | Soil761|Soil761.peg.646 | -
MNXR138476_c | L-Glutamine + D-Fructose 6-phosphate => D-Glucosamine 6-phosphate + L-Glutamate | cytosol | - | Soil761|Soil761.peg.1312 or Soil761|Soil761.peg.2179 or Soil761|Soil761.peg.2192 | -
MNXR138459_c | H2O + D-Glucosamine 6-phosphate => Ammonium + D-Fructose 6-phosphate | cytosol | - | Soil761|Soil761.peg.1199 or Soil761|Soil761.peg.331 | -
MNXR138563_c | NAD+ + D-Mannitol 1-phosphate <=> H+ + NADH + D-Fructose 6-phosphate | cytosol | - | Soil761|Soil761.peg.1888 | -
MNXR138575_c | D-Mannose 6-phosphate <=> D-Fructose 6-phosphate | cytosol | - | Soil761|Soil761.peg.1566 or Soil761|Soil761.peg.2583 or Soil761|Soil761.peg.2636 | -
MNXR138694_c | ATP + D-Fructose 6-phosphate => H+ + D-Fructose 1,6-bisphosphate + ADP | cytosol | - | Soil761|Soil761.peg.3738 and Soil761|Soil761.peg.4511 | -
MNXR138346_c | H2O + D-Fructose 1,6-bisphosphate => Phosphate + D-Fructose 6-phosphate | cytosol | - | Soil761|Soil761.peg.2634 or Soil761|Soil761.peg.400 | -
MNXR138699_c | D-Glucose 6-phosphate <=> D-Fructose 6-phosphate | cytosol | - | Soil761|Soil761.peg.646 | -
MNXR138824_c | D-Sorbitol 6-phosphate + NAD+ <=> H+ + NADH + D-Fructose 6-phosphate | cytosol | - | - | -
MNXR138866_c | D-Xylulose 5-phosphate + D-Erythrose 4-phosphate <=> Glyceraldehyde 3-phosphate + D-Fructose 6-phosphate | cytosol | - | Soil761|Soil761.peg.3336 or Soil761|Soil761.peg.3337 or Soil761|Soil761.peg.648 or (Soil761|Soil761.peg.3336 and Soil761|Soil761.peg.3337) | -
MNXR138987_c | Phosphate + D-Fructose 6-phosphate => H2O + D-Erythrose 4-phosphate + Acetyl phosphate | cytosol | - | Soil761|Soil761.peg.3442 | -
MNXR97842_c | H2O + D-Erythrose 4-phosphate + NAD+ => 2 H+ + NADH + 4-Phospho-D-erythronate | cytosol | - | Soil761|Soil761.peg.638 | -
MNXR102495_c | 4-Phospho-D-erythronate + NAD+ <=> H+ + NADH + 2-Oxo-3-hydroxy-4-phosphobutanoate | cytosol | - | Soil761|Soil761.peg.1563 | -
MNXR99461_c | Sedoheptulose 1 7 bisphosphate <=> D-Erythrose 4-phosphate + Dihydroxyacetone phosphate | cytosol | - | Soil761|Soil761.peg.4526 or Soil761|Soil761.peg.1609 | -
MNXR104869_c | D-Xylulose 5-phosphate + D-Erythrose 4-phosphate => Glyceraldehyde 3-phosphate + β-D-fructofuranose 6-phosphate | cytosol | - | Soil761|Soil761.peg.648 | -
MNXR104868_c | Alpha-D-Ribose 5-phosphate + D-Xylulose 5-phosphate <=> Sedoheptulose 7-phosphate + Glyceraldehyde 3-phosphate | cytosol | - | Soil761|Soil761.peg.3336 or Soil761|Soil761.peg.3337 or Soil761|Soil761.peg.648 or (Soil761|Soil761.peg.3336 and Soil761|Soil761.peg.3337) | -
MNXR102510_c | Sedoheptulose 7-phosphate + ATP <=> H+ + Sedoheptulose 1 7 bisphosphate + ADP | cytosol | - | Soil761|Soil761.peg.3738 or Soil761|Soil761.peg.413 | -
MNXR104279_c | Sedoheptulose 1 7 bisphosphate + H2O => 2 Sedoheptulose 7-phosphate + Phosphate | cytosol | - | Soil761|Soil761.peg.2634 | -
MNXR104715_c | Sedoheptulose 7-phosphate + Glyceraldehyde 3-phosphate => D-Erythrose 4-phosphate + β-D-fructofuranose 6-phosphate | cytosol | - | Soil761|Soil761.peg.647 | -
MNXR114630_c | D-Erythrulose 4-phosphate <=> D-Erythrose 4-phosphate | cytosol | - | Soil761|Soil761.peg.3331 or Soil761|Soil761.peg.3881 | -
MNXR102535_c | D-Glucose 6-phosphate <=> β-D-fructofuranose 6-phosphate | cytosol | - | Soil761|Soil761.peg.646 | -
MNXR100107_c | L-Glutamine + 2 β-D-fructofuranose 6-phosphate <=> D-Glucosamine 6-phosphate + 2 L-Glutamate | cytosol | - | Soil761|Soil761.peg.2179 | -
MNXR102526_c | D-Glucosamine 1-phosphate <=> D-Glucosamine 6-phosphate | cytosol | - | - | -
MNXR105000_c | 2-Oxoglutarate + L-Tyrosine <=> 3-(4-Hydroxyphenyl)pyruvate + L-Glutamate | cytosol | - | Soil761|Soil761.peg.3023 or Soil761|Soil761.peg.3744 or Soil761|Soil761.peg.4331 | -
MNXR96230_c | L-Valine + 2-Oxoglutarate <=> 3-Methyl-2-oxobutanoate + L-Glutamate | cytosol | - | Soil761|Soil761.peg.273 | -
MNXR102173_c | CoA + 3-Methyl-2-oxobutanoate + NAD+ => NADH + CO2 + Isobutyryl-CoA | cytosol | - | Soil761|Soil761.peg.4366 or (Soil761|Soil761.peg.2235 and Soil761|Soil761.peg.4296) | -
MNXR95362_c | O2 + 2 Isobutyryl-CoA => 2 H2O + 2 2-Methylprop-2-enoyl-CoA | cytosol | - | Soil761|Soil761.peg.4362 or Soil761|Soil761.peg.714 | -
MNXR138263_c | H2O + 2-Methylprop-2-enoyl-CoA => (S)-3-Hydroxyisobutyryl-CoA | cytosol | - | - | -
MNXR137943_c | H2O + (S)-3-Hydroxyisobutyryl-CoA => H+ + CoA + 3-Hydroxy-2-methylpropanoate | cytosol | - | - | -
MNXR100633_c | 3-Hydroxy-2-methylpropanoate + NAD+ => H+ + NADH + (S)-Methylmalonate semialdehyde | cytosol | - | Soil761|Soil761.peg.1630 or Soil761|Soil761.peg.4528 | -
MNXR101666_c | CoA + NAD+ + (S)-Methylmalonate semialdehyde => NADH + CO2 + Propanoyl-CoA | cytosol | - | Soil761|Soil761.peg.3871 | -
MNXR102416_c | Propanoyl-CoA + Phosphate => CoA + Propanoyl phosphate | cytosol | - | Soil761|Soil761.peg.2063 | -
MNXR95897_c | Propanoyl phosphate + ADP <=> Propionate (n-C3:0) + ATP | cytosol | - | Soil761|Soil761.peg.2071 | -
MNXR95222_c | CoA + Propionate (n-C3:0) + ATP => Diphosphate + AMP + Propanoyl-CoA | cytosol | - | Soil761|Soil761.peg.1945 or Soil761|Soil761.peg.2111 or Soil761|Soil761.peg.4213 | -
MNXR101662_c | CoA + 3 Oxo 2 methylpropanoate + NAD+ <=> NADH + CO2 + Propanoyl-CoA | cytosol | - | Soil761|Soil761.peg.3871 or Soil761|Soil761.peg.4417 | -
MNXR106752_c | CoA + ATP + Propionate <=> ADP + Propanoyl-CoA + Phosphate | cytosol | - | Soil761|Soil761.peg.2111 or Soil761|Soil761.peg.4213 or Soil761|Soil761.peg.1945 | -
MNXR119750_c | O2 + Propanoyl-CoA => Hydrogen peroxide + Acrylyl CoA | cytosol | - | Soil761|Soil761.peg.210 or Soil761|Soil761.peg.1537 or Soil761|Soil761.peg.2356 or Soil761|Soil761.peg.3240 or Soil761|Soil761.peg.3289 or Soil761|Soil761.peg.4387 or Soil761|Soil761.peg.4538 | -
MNXR100691_c | 3 Hydroxypropanoyl CoA <=> H2O + Acrylyl CoA | cytosol | - | Soil761|Soil761.peg.2731 or Soil761|Soil761.peg.2047 or Soil761|Soil761.peg.1629 or Soil761|Soil761.peg.3246 or Soil761|Soil761.peg.2159 or Soil761|Soil761.peg.211 | -
MNXR116626_c | 2 H2O + Acrylyl CoA => H+ + CoA + 3-hydroxypropanoate | cytosol | - | Soil761|Soil761.peg.1629 or Soil761|Soil761.peg.3246 | -
MNXR112719_c | CoA + ATP + 3-hydroxypropanoate => Diphosphate + 3 Hydroxypropanoyl CoA + AMP | cytosol | - | Soil761|Soil761.peg.1945 | -
MNXR94900_c | 3 Hydroxypropanoyl CoA + H2O => H+ + CoA + 3-hydroxypropanoate | cytosol | - | Soil761|Soil761.peg.1631 | -
MNXR139177_c | 3 Hydroxypropanoyl CoA + ADP + Phosphate <=> CoA + ATP + 3-hydroxypropanoate | cytosol | - | Soil761|Soil761.peg.4313 | -
MNXR102415_c | H+ + NADPH + Acrylyl CoA => NADP+ + Propanoyl-CoA | cytosol | - | Soil761|Soil761.peg.4678 or Soil761|Soil761.peg.2324 or Soil761|Soil761.peg.1945 | -
MNXR121603_c | H2O + Glyoxylate + Propanoyl-CoA => H+ + CoA + (2R,3S)-3-methylmalate | cytosol | - | Soil761|Soil761.peg.4358 | -
MNXR106779_c | (2R,3S)-3-methylmalate + NAD+ => NADH + CO2 + 2-Oxobutanoate | cytosol | - | Soil761|Soil761.peg.274 or Soil761|Soil761.peg.3234 | -
MNXR139020_c | (S)-2-hydroxybutanoate + NAD+ <=> H+ + NADH + 2-Oxobutanoate | cytosol | - | Soil761|Soil761.peg.1910 | -
MNXR104315_c | H2O + L-selenocystathionine <=> 2 Ammonium + 2-Oxobutanoate + L-selenocysteine | cytosol | - | Soil761|Soil761.peg.2352 | -
MNXR123878_c | L-selenocysteine + Donor-H2 => 2 H+ + L-Alanine + 2 Selenide + Acceptor | cytosol | - | Soil761|Soil761.peg.401 or Soil761|Soil761.peg.2673 | -
MNXR141984_c | ATP + L-Alanine + UDP MurNAc => H+ + ADP + Phosphate + UDP-N-acetylmuramoyl-L-alanine | cytosol | - | Soil761|Soil761.peg.4260 | -
MNXR95618_c | L-Alanine + Glyoxylate <=> Pyruvate + Glycine | cytosol | - | Soil761|Soil761.peg.500 | -
MNXR113514_c | Pyruvate + L-Aspartate 4-semialdehyde => H+ + H2O + (2S,4S)-4-hydroxy-2,3,4,5-tetrahydrodipicolinate | cytosol | - | Soil761|Soil761.peg.1155 or Soil761|Soil761.peg.2854 or Soil761|Soil761.peg.4463 | -
MNXR123105_c | H+ + Pyruvate + Pyruvate-dehydrogenase-lipoate => CO2 + Pyruvate-dehydrogenase-acetylDHlipoyl | cytosol | - | Soil761|Soil761.peg.1 or Soil761|Soil761.peg.2112 or Soil761|Soil761.peg.2113 or Soil761|Soil761.peg.2234 | -
MNXR123104_c | CoA + Pyruvate-dehydrogenase-acetylDHlipoyl => Pyruvate-dehydrogenase-dihydrolipoate + Acetyl-CoA | cytosol | - | Soil761|Soil761.peg.2114 | -
MNXR123103_c | Pyruvate-dehydrogenase-dihydrolipoate + NAD+ => H+ + NADH + Pyruvate-dehydrogenase-lipoate | cytosol | - | Soil761|Soil761.peg.2689 or Soil761|Soil761.peg.3993 | -
MNXR116976_c | Ubiquinone + H2O + Pyruvate => CO2 + Ubiquinol + Acetate | cytosol | - | Soil761|Soil761.peg.1554 or Soil761|Soil761.peg.2209 or Soil761|Soil761.peg.3944 | -
MNXR109738_c | Pyruvate + Taurine <=> L-Alanine + sulfoacetaldehyde | cytosol | - | Soil761|Soil761.peg.203 | -
MNXR105217_c | L-Valine + Pyruvate <=> 3-Methyl-2-oxobutanoate + L-Alanine | cytosol | - | Soil761|Soil761.peg.3041 or Soil761|Soil761.peg.1809 | -
MNXR141870_c | H2O + 3-Methyl-2-oxobutanoate + 5 10 Methylenetetrahydrofolate <=> 2-Dehydropantoate + Tetrahydrofolate | cytosol | - | Soil761|Soil761.peg.4278 | -
MNXR142211_c | S Aminomethyldihydrolipoylprotein CH6NS2X + Tetrahydrofolate => Ammonium + 5 10 Methylenetetrahydrofolate + Dihydrolipolprotein H2S2X | cytosol | - | Soil761|Soil761.peg.4686 or (Soil761|Soil761.peg.4194 and Soil761|Soil761.peg.4229) or Soil761|Soil761.peg.4195 | -
MNXR100069_c | NAD+ + Dihydrolipolprotein H2S2X => H+ + NADH + Lipoylprotein S2X | cytosol | - | Soil761|Soil761.peg.2689 and Soil761|Soil761.peg.3993 | -
MNXR100067_c | H+ + Glycine + Lipoylprotein S2X => CO2 + S Aminomethyldihydrolipoylprotein CH6NS2X | cytosol | - | Soil761|Soil761.peg.4611 | -
MNXR100068_c | 5,6,7,8-Tetrahydrofolate + S Aminomethyldihydrolipoylprotein CH6NS2X => Ammonium + 5,10-Methylenetetrahydrofolate + Dihydrolipolprotein H2S2X | cytosol | - | Soil761|Soil761.peg.4194 | -
MNXR101749_c | 5,10-Methylenetetrahydrofolate + NADP+ <=> 5,10-Methenyltetrahydrofolate + NADPH | cytosol | - | Soil761|Soil761.peg.1247 or Soil761|Soil761.peg.2566 | -
MNXR101748_c | H2O + 5,10-Methenyltetrahydrofolate <=> H+ + 10-Formyltetrahydrofolate | cytosol | - | Soil761|Soil761.peg.1247 or Soil761|Soil761.peg.2566 or Soil761|Soil761.peg.3100 or Soil761|Soil761.peg.3506 | -
MNXR139017_c | H2O + 10-Formyltetrahydrofolate => H+ + Formate + Tetrahydrofolate | cytosol | - | Soil761|Soil761.peg.2564 or Soil761|Soil761.peg.1244 or Soil761|Soil761.peg.1342 | -
MNXR123169_c | H+ + Formate + Acceptor => CO2 + Donor-H2 | cytosol | - | Soil761|Soil761.peg.1254 or Soil761|Soil761.peg.4034 | -
MNXR122418_c | Hydrogen peroxide + Donor-H2 => 2 H2O + Acceptor | cytosol | - | Soil761|Soil761.peg.1165 | -
MNXR115944_c | Glycolate + Acceptor => Glyoxylate + Donor-H2 | cytosol | - | Soil761|Soil761.peg.2881 or Soil761|Soil761.peg.3121 or Soil761|Soil761.peg.4587 | -
MNXR116083_c | H+ + NADPH + Acceptor <=> NADP+ + Donor-H2 | cytosol | - | Soil761|Soil761.peg.336 or Soil761|Soil761.peg.3839 | -
MNXR115763_c | Choline + Acceptor <=> Betaine aldehyde + Donor-H2 | cytosol | - | Soil761|Soil761.peg.1434 | -
MNXR100332_c | H+ + NADPH + Glyoxylate => Glycolate + NADP+ | cytosol | - | Soil761|Soil761.peg.3264 | -
MNXR100340_c | Glycolate + Menaquinone 8 => Menaquinol 8 + Glyoxylate | cytosol | - | Soil761|Soil761.peg.2881 or Soil761|Soil761.peg.4587 | -
MNXR100341_c | 2-Demethylmenaquinone 8 + Glycolate => 2-Demethylmenaquinol 8 + Glyoxylate | cytosol | - | Soil761|Soil761.peg.2881 | -
MNXR123402_c | Glycolate + an electron-transfer quinone => Glyoxylate + an electron-transfer quinol | cytosol | - | Soil761|Soil761.peg.2881 or Soil761|Soil761.peg.3121 or Soil761|Soil761.peg.4587 | -
MNXR117713_c | androst-4-ene-3,17-dione + Acceptor => androsta-1,4-diene-3,17-dione + Donor-H2 | cytosol | - | Soil761|Soil761.peg.1141 | -
MNXR116058_c | H2O + N-methyl-L-glutamate + Acceptor => Formaldehyde + 2 L-Glutamate + Donor-H2 | cytosol | - | Soil761|Soil761.peg.1347 or Soil761|Soil761.peg.1345 | -
MNXR95732_c | H2O + Formaldehyde + NAD+ => 2 H+ + NADH + Formate | cytosol | - | Soil761|Soil761.peg.1107 or Soil761|Soil761.peg.1256 or Soil761|Soil761.peg.3562 or Soil761|Soil761.peg.409 or Soil761|Soil761.peg.4640 or (Soil761|Soil761.peg.3542 and Soil761|Soil761.peg.4037) | -
MNXR115885_c | H+ + 2 a menaquinone + Formate => CO2 + 2 a menaquinol | cytosol | - | Soil761|Soil761.peg.562 or Soil761|Soil761.peg.563 | -
MNXR117388_c | O2 + 4 a menaquinol => 4 a menaquinone + 2 H2O | cytosol | - | Soil761|Soil761.peg.759 or Soil761|Soil761.peg.761 or Soil761|Soil761.peg.2095 or Soil761|Soil761.peg.2096 | -
MNXR119578_c | a menaquinone + Glycerol 3-phosphate => a menaquinol + Dihydroxyacetone phosphate | cytosol | - | Soil761|Soil761.peg.798 | -
MNXR104918_c | Dihydroxyacetone phosphate <=> Glyceraldehyde 3-phosphate | cytosol | - | Soil761|Soil761.peg.3877 or Soil761|Soil761.peg.640 | -
MNXR103369_c | D-Ribulose 5-phosphate + L-Glutamine + Glyceraldehyde 3-phosphate => H+ + Pyridoxal 5'-phosphate + 3 H2O + L-Glutamate + Phosphate | cytosol | - | Soil761|Soil761.peg.847 or Soil761|Soil761.peg.852 | -